Transport in Orientia tsutsugamushi
Subsystem of 784.27 (emmamglass/Bacterial_Pathogens_GENRE_Database), a genome-scale metabolic model of Orientia tsutsugamushi. It holds 41 reactions.
The model file names no subsystems; reactions are grouped by the subsystem or pathway that their identifiers have in BiGG, VMH, KEGG or MetaCyc, so a group may be only a fragment of its pathway.

1. fatty acid peroxisomal transport
   hexacosanoate [extracellular] ⇌ hexacosanoate [cytosol]

2. calcium / sodium antiporter (1:1)
   Ca2+ [extracellular] + Na+ [extracellular] ⇌ Ca2+ [cytosol] + Na+ [cytosol]

3. manganese transport in via proton symport, EC 2.A.55.-.-
   Mn2+ [extracellular] + H+ [extracellular] ⇌ Mn2+ [cytosol] + H+ [cytosol]

4. glycerophoglycerol transport via diffusion (extracellular to periplasm)
   Glycerophosphoglycerol [extracellular] ⇌ Glycerophosphoglycerol [cytosol]

5. Light_rxn_2
   3 Phosphate [extracellular] + 3 ADP [cytosol] + 14 H+ [extracellular] ⇌ 3 H2O [cytosol] + 3 ATP [cytosol] + 11 H+ [cytosol]

6. Hypoxanthine transport via diffusion (extracellular to periplasm)
   HYXN [extracellular] ⇌ HYXN [cytosol]

7. 3-Methyl-2-oxopentanoate transport, diffusion, mitochondrial
   3MOP [extracellular] ⇌ 3MOP [cytosol]

8. Transport of dethiobiotin, mitochondrial
   Dethiobiotin [extracellular] ⇌ Dethiobiotin [cytosol]

9. ADP:ATP exchange
   Phosphate [extracellular] ⇌ ATP [cytosol] + ADP [cytosol] + Phosphate [cytosol]

10. magnesium (Mg+2) transport in/out via proton antiport (periplasm)
   Mg [extracellular] + 2 H+ [extracellular] ⇌ 2 H+ [cytosol] + Mg [cytosol]

11. Tetrathionate Reductase
   Tetrathionate [extracellular] + methymenaquinol 7 [extracellular] ⇌ methylmenaquinone 7 [cytosol] + 2 H2S2O3 [cytosol]

12. Co(III) Reductase: S. oneidensis
   methymenaquinol 7 [extracellular] + 2 Co3+ [extracellular] ⇌ 2 H+ [cytosol] + 2 Co2+ [cytosol] + methylmenaquinone 7 [cytosol]

13. cobalt (Co+2) transport out via proton antiport (periplasm)
   H+ [extracellular] + Co2+ [extracellular] ⇌ H+ [cytosol] + Co2+ [cytosol]

14. Intracellular_FADH2_transport
   FADH2 [extracellular] ⇌ FADH2 [cytosol]

15. Mitochondrial thiamine pyrophosphate carrier 1
   TPP [extracellular] ⇌ TPP [cytosol]

16. ATP-dependent permease AUS1
   Episterol [extracellular] ⇌ Episterol [cytosol]

17. electrogenic potassium:proton antiport
   2 H+ [extracellular] + K+ [extracellular] ⇌ K+ [cytosol] + 2 H+ [cytosol]

18. Dipeptide transport (met-ala)
   L-met-L-ala [extracellular] ⇌ L-met-L-ala [cytosol]

19. rxn11316
   3-Methyl-2-oxobutanoate [extracellular] ⇌ 3-Methyl-2-oxobutanoate [cytosol]

20. Cotransport of L-histidine and H+
   2 H+ [extracellular] + 2 L-Histidine [extracellular] ⇌ 2 H+ [cytosol] + 2 L-Histidine [cytosol]

21. Cotransport of L-serine and H+
   2 L-Serine [extracellular] + 2 H+ [extracellular] ⇌ 2 L-Serine [cytosol] + 2 H+ [cytosol]

22. Cotransport of L-glycine and H+
   2 Glycine [extracellular] + 2 H+ [extracellular] ⇌ 2 Glycine [cytosol] + 2 H+ [cytosol]

23. oxygen transport via diffusion (extracellular to periplasm)
   O2 [extracellular] ⇌ O2 [cytosol]

24. Trans-Rxnbwi-115637.Ce.Maizeexp.Ile_Ile
   H+ [extracellular] + L-Isoleucine [extracellular] ⇌ H+ [cytosol] + L-Isoleucine [cytosol]

25. L-Lysine Transport Out Via Proton Antiport Reversible
   L-Lysine [extracellular] + H+ [extracellular] ⇌ L-Lysine [cytosol] + H+ [cytosol]

26. L-tyrosine transport via diffusion (extracellular to periplasm)
   L-Tyrosine [extracellular] ⇌ L-Tyrosine [cytosol]

27. Cotransport of L-methionine and H+
   2 L-Methionine [extracellular] + 2 H+ [extracellular] ⇌ 2 L-Methionine [cytosol] + 2 H+ [cytosol]

28. Ferric Iron Updtake (Oxidizing), Plasma Membrane
   O2 [extracellular] + 4 H+ [extracellular] + 4 Fe2+ [extracellular] ⇌ 2 H2O [cytosol] + 4 fe3 [cytosol]

29. Trans-Rxnbwi-115637.Ce.Maizeexp.Asn_Asn
   H+ [extracellular] + L-Asparagine [extracellular] ⇌ H+ [cytosol] + L-Asparagine [cytosol]

30. Cotransport of L-alanine and H+
   2 L-Alanine [extracellular] + 2 H+ [extracellular] ⇌ 2 L-Alanine [cytosol] + 2 H+ [cytosol]

31. sodium independent glutamine/arginine exchange
   L-Arginine [extracellular] + L-Glutamine [extracellular] ⇌ L-Arginine [cytosol] + L-Glutamine [cytosol]

32. Cotransport of L-cysteine and H+
   2 H+ [extracellular] + 2 L-Cysteine [extracellular] ⇌ 2 H+ [cytosol] + 2 L-Cysteine [cytosol]

33. aspartate-glutamate peroxisomal shuttle
   L-Glutamate [extracellular] + L-Aspartate [extracellular] ⇌ L-Glutamate [cytosol] + L-Aspartate [cytosol]

34. Chloride/Proton Antiport
   2 Cl- [extracellular] + H+ [extracellular] ⇌ H+ [cytosol] + 2 Cl- [cytosol]

35. tryptophan uptake
   L-Tryptophan [extracellular] ⇌ L-Tryptophan [cytosol]

36. L-proline transport via diffusion (extracellular to periplasm)
   L-Proline [extracellular] ⇌ L-Proline [cytosol]

37. Cotransport of L-phenylalanine and H+
   2 L-Phenylalanine [extracellular] + 2 H+ [extracellular] ⇌ 2 L-Phenylalanine [cytosol] + 2 H+ [cytosol]

38. Cotransport of L-leucine and H+
   2 H+ [extracellular] + 2 L-Leucine [extracellular] ⇌ 2 H+ [cytosol] + 2 L-Leucine [cytosol]

39. Trans-Rxnbwi-115637.Ce.Maizeexp.Thr_Thr
   H+ [extracellular] + L-Threonine [extracellular] ⇌ H+ [cytosol] + L-Threonine [cytosol]

40. Trans-Rxnbwi-115362.Ce.Maizeexp.Val_Val
   L-Valine [extracellular] ⇌ L-Valine [cytosol]

41. D-Glucose Transport Via Pep:Pyr Pts
   D-Glucose [extracellular] + Phosphoenolpyruvate [cytosol] → Pyruvate [cytosol] + D-glucose-6-phosphate [cytosol]